Bacteroides uniformis ATCC 8492 (zimmmermann-kogadeeva-group/GEMsembler): Mucin O-glycan degradation (part 1 of 7)
Organism: Bacteroides uniformis ATCC 8492
727 reactions and 37 genes.

1. Alpha-galactosidase, mucin-type O-glycans, extracellular (AGALASE_OGLYCAN26e)
   mucin-type O-glycan No 35 + Water -> mucin-type O-glycan No 69 + D-Galactose  (extracellular)
   Genes: 411479.10.peg.2269 or 411479.10.peg.3065

2. Alpha-L-fucosidase, mucin-type O-glycans, extracellular (FUCASE_OGLYCAN87e)
   mucin-type O-glycan No 69 + Water -> mucin-type O-glycan No 26 + L-fucose  (extracellular)
   Genes: 411479.10.peg.1323 or 411479.10.peg.3291

3. Beta-galactosidase, mucin-type O-glycans, extracellular (BGALASE_OGLYCAN29e)
   mucin-type O-glycan No 26 + Water -> mucin-type O-glycan No 23 + D-Galactose  (extracellular)
   Genes: 411479.10.peg.328 or 411479.10.peg.424 or 411479.10.peg.578 or 411479.10.peg.682 or 411479.10.peg.1223 or 411479.10.peg.1289 or 411479.10.peg.1395 or 411479.10.peg.2888 or 411479.10.peg.2988 or 411479.10.peg.3061 or 411479.10.peg.3062 or 411479.10.peg.3218 or 411479.10.peg.3232 or 411479.10.peg.3280 or 411479.10.peg.3287 or 411479.10.peg.3289 or 411479.10.peg.3290 or 411479.10.peg.3382 or 411479.10.peg.3385 or 411479.10.peg.3436 or 411479.10.peg.3904 or 411479.10.peg.3912

4. Beta-N-acetylhexosaminidase, mucin-type O-glycans, extracellular (BHEXNACASE_OGLYCAN32e)
   mucin-type O-glycan No 23 + Water -> mucin-type O-glycan No 22 + N-acetyl-D-glucosamine  (extracellular)
   Genes: 411479.10.peg.43 or 411479.10.peg.689 or 411479.10.peg.690 or 411479.10.peg.999 or 411479.10.peg.1376 or 411479.10.peg.1724 or 411479.10.peg.3172 or 411479.10.peg.3474 or 411479.10.peg.3475 or 411479.10.peg.3478

5. Alpha-L-fucosidase, mucin-type O-glycans, extracellular (FUCASE_OGLYCAN42e)
   mucin-type O-glycan No 22 + Water -> T antigen (core 1) + L-fucose  (extracellular)
   Genes: 411479.10.peg.1323 or 411479.10.peg.3291

6. Alpha-L-fucosidase, mucin-type O-glycans, extracellular (FUCASE_OGLYCAN43e)
   mucin-type O-glycan No 23 + Water -> Core 2 + L-fucose  (extracellular)
   Genes: 411479.10.peg.1323 or 411479.10.peg.3291

7. Beta-galactosidase, mucin-type O-glycans, extracellular (BGALASE_OGLYCAN74e)
   Core 2 + Water -> Core 6 + D-Galactose  (extracellular)
   Genes: 411479.10.peg.328 or 411479.10.peg.424 or 411479.10.peg.578 or 411479.10.peg.682 or 411479.10.peg.1223 or 411479.10.peg.1289 or 411479.10.peg.1395 or 411479.10.peg.2888 or 411479.10.peg.2988 or 411479.10.peg.3061 or 411479.10.peg.3062 or 411479.10.peg.3218 or 411479.10.peg.3232 or 411479.10.peg.3280 or 411479.10.peg.3287 or 411479.10.peg.3289 or 411479.10.peg.3290 or 411479.10.peg.3382 or 411479.10.peg.3385 or 411479.10.peg.3436 or 411479.10.peg.3904 or 411479.10.peg.3912

8. Alpha-L-fucosidase, mucin-type O-glycans, extracellular (FUCASE_OGLYCAN46e)
   mucin-type O-glycan No 26 + Water -> mucin-type O-glycan No 78 + L-fucose  (extracellular)
   Genes: 411479.10.peg.1323 or 411479.10.peg.3291

9. Beta-galactosidase, mucin-type O-glycans, extracellular (BGALASE_OGLYCAN57e)
   mucin-type O-glycan No 78 + Water -> Core 2 + D-Galactose  (extracellular)
   Genes: 411479.10.peg.328 or 411479.10.peg.424 or 411479.10.peg.578 or 411479.10.peg.682 or 411479.10.peg.1223 or 411479.10.peg.1289 or 411479.10.peg.1395 or 411479.10.peg.2888 or 411479.10.peg.2988 or 411479.10.peg.3061 or 411479.10.peg.3062 or 411479.10.peg.3218 or 411479.10.peg.3232 or 411479.10.peg.3280 or 411479.10.peg.3287 or 411479.10.peg.3289 or 411479.10.peg.3290 or 411479.10.peg.3382 or 411479.10.peg.3385 or 411479.10.peg.3436 or 411479.10.peg.3904 or 411479.10.peg.3912

10. Beta-galactosidase, mucin-type O-glycans, extracellular (BGALASE_OGLYCAN58e)
   mucin-type O-glycan No 78 + Water -> F1alpha + D-Galactose  (extracellular)
   Genes: 411479.10.peg.328 or 411479.10.peg.424 or 411479.10.peg.578 or 411479.10.peg.682 or 411479.10.peg.1223 or 411479.10.peg.1289 or 411479.10.peg.1395 or 411479.10.peg.2888 or 411479.10.peg.2988 or 411479.10.peg.3061 or 411479.10.peg.3062 or 411479.10.peg.3218 or 411479.10.peg.3232 or 411479.10.peg.3280 or 411479.10.peg.3287 or 411479.10.peg.3289 or 411479.10.peg.3290 or 411479.10.peg.3382 or 411479.10.peg.3385 or 411479.10.peg.3436 or 411479.10.peg.3904 or 411479.10.peg.3912

11. Alpha-L-fucosidase, mucin-type O-glycans, extracellular (FUCASE_OGLYCAN88e)
   mucin-type O-glycan No 69 + Water -> mucin-type O-glycan No 28 + L-fucose  (extracellular)
   Genes: 411479.10.peg.1323 or 411479.10.peg.3291

12. Beta-galactosidase, mucin-type O-glycans, extracellular (BGALASE_OGLYCAN31e)
   mucin-type O-glycan No 28 + Water -> mucin-type O-glycan No 143 + D-Galactose  (extracellular)
   Genes: 411479.10.peg.328 or 411479.10.peg.424 or 411479.10.peg.578 or 411479.10.peg.682 or 411479.10.peg.1223 or 411479.10.peg.1289 or 411479.10.peg.1395 or 411479.10.peg.2888 or 411479.10.peg.2988 or 411479.10.peg.3061 or 411479.10.peg.3062 or 411479.10.peg.3218 or 411479.10.peg.3232 or 411479.10.peg.3280 or 411479.10.peg.3287 or 411479.10.peg.3289 or 411479.10.peg.3290 or 411479.10.peg.3382 or 411479.10.peg.3385 or 411479.10.peg.3436 or 411479.10.peg.3904 or 411479.10.peg.3912

13. Alpha-L-fucosidase, mucin-type O-glycans, extracellular (FUCASE_OGLYCAN21e)
   mucin-type O-glycan No 143 + Water -> F1alpha + L-fucose  (extracellular)
   Genes: 411479.10.peg.1323 or 411479.10.peg.3291

14. Alpha-L-fucosidase, mucin-type O-glycans, extracellular (FUCASE_OGLYCAN48e)
   mucin-type O-glycan No 28 + Water -> mucin-type O-glycan No 46 + L-fucose  (extracellular)
   Genes: 411479.10.peg.1323 or 411479.10.peg.3291

15. Beta-galactosidase, mucin-type O-glycans, extracellular (BGALASE_OGLYCAN37e)
   mucin-type O-glycan No 46 + Water -> Core 2 + D-Galactose  (extracellular)
   Genes: 411479.10.peg.328 or 411479.10.peg.424 or 411479.10.peg.578 or 411479.10.peg.682 or 411479.10.peg.1223 or 411479.10.peg.1289 or 411479.10.peg.1395 or 411479.10.peg.2888 or 411479.10.peg.2988 or 411479.10.peg.3061 or 411479.10.peg.3062 or 411479.10.peg.3218 or 411479.10.peg.3232 or 411479.10.peg.3280 or 411479.10.peg.3287 or 411479.10.peg.3289 or 411479.10.peg.3290 or 411479.10.peg.3382 or 411479.10.peg.3385 or 411479.10.peg.3436 or 411479.10.peg.3904 or 411479.10.peg.3912

16. Beta-galactosidase, mucin-type O-glycans, extracellular (BGALASE_OGLYCAN38e)
   mucin-type O-glycan No 46 + Water -> F1alpha + D-Galactose  (extracellular)
   Genes: 411479.10.peg.328 or 411479.10.peg.424 or 411479.10.peg.578 or 411479.10.peg.682 or 411479.10.peg.1223 or 411479.10.peg.1289 or 411479.10.peg.1395 or 411479.10.peg.2888 or 411479.10.peg.2988 or 411479.10.peg.3061 or 411479.10.peg.3062 or 411479.10.peg.3218 or 411479.10.peg.3232 or 411479.10.peg.3280 or 411479.10.peg.3287 or 411479.10.peg.3289 or 411479.10.peg.3290 or 411479.10.peg.3382 or 411479.10.peg.3385 or 411479.10.peg.3436 or 411479.10.peg.3904 or 411479.10.peg.3912

17. Alpha-galactosidase, mucin-type O-glycans, extracellular (AGALASE_OGLYCAN27e)
   mucin-type O-glycan No 36 + Water -> mucin-type O-glycan No 70 + D-Galactose  (extracellular)
   Genes: 411479.10.peg.2269 or 411479.10.peg.3065

18. Beta-galactosidase, mucin-type O-glycans, extracellular (BGALASE_OGLYCAN51e)
   mucin-type O-glycan No 70 + Water -> mucin-type O-glycan No 145 + D-Galactose  (extracellular)
   Genes: 411479.10.peg.328 or 411479.10.peg.424 or 411479.10.peg.578 or 411479.10.peg.682 or 411479.10.peg.1223 or 411479.10.peg.1289 or 411479.10.peg.1395 or 411479.10.peg.2888 or 411479.10.peg.2988 or 411479.10.peg.3061 or 411479.10.peg.3062 or 411479.10.peg.3218 or 411479.10.peg.3232 or 411479.10.peg.3280 or 411479.10.peg.3287 or 411479.10.peg.3289 or 411479.10.peg.3290 or 411479.10.peg.3382 or 411479.10.peg.3385 or 411479.10.peg.3436 or 411479.10.peg.3904 or 411479.10.peg.3912

19. Alpha-L-fucosidase, mucin-type O-glycans, extracellular (FUCASE_OGLYCAN23e)
   mucin-type O-glycan No 145 + Water -> mucin-type O-glycan No 141 + L-fucose  (extracellular)
   Genes: 411479.10.peg.1323 or 411479.10.peg.3291

20. Beta-galactosidase, mucin-type O-glycans, extracellular (BGALASE_OGLYCAN20e)
   mucin-type O-glycan No 141 + Water -> mucin-type O-glycan No 182 + D-Galactose  (extracellular)
   Genes: 411479.10.peg.328 or 411479.10.peg.424 or 411479.10.peg.578 or 411479.10.peg.682 or 411479.10.peg.1223 or 411479.10.peg.1289 or 411479.10.peg.1395 or 411479.10.peg.2888 or 411479.10.peg.2988 or 411479.10.peg.3061 or 411479.10.peg.3062 or 411479.10.peg.3218 or 411479.10.peg.3232 or 411479.10.peg.3280 or 411479.10.peg.3287 or 411479.10.peg.3289 or 411479.10.peg.3290 or 411479.10.peg.3382 or 411479.10.peg.3385 or 411479.10.peg.3436 or 411479.10.peg.3904 or 411479.10.peg.3912

21. Alpha-L-fucosidase, mucin-type O-glycans, extracellular (FUCASE_OGLYCAN40e)
   mucin-type O-glycan No 182 + Water -> Core 6 + L-fucose  (extracellular)
   Genes: 411479.10.peg.1323 or 411479.10.peg.3291

22. Alpha-L-fucosidase, mucin-type O-glycans, extracellular (FUCASE_OGLYCAN19e)
   mucin-type O-glycan No 141 + Water -> mucin-type O-glycan No 148 + L-fucose  (extracellular)
   Genes: 411479.10.peg.1323 or 411479.10.peg.3291

23. Beta-galactosidase, mucin-type O-glycans, extracellular (BGALASE_OGLYCAN22e)
   mucin-type O-glycan No 148 + Water -> Core 6 + D-Galactose  (extracellular)
   Genes: 411479.10.peg.328 or 411479.10.peg.424 or 411479.10.peg.578 or 411479.10.peg.682 or 411479.10.peg.1223 or 411479.10.peg.1289 or 411479.10.peg.1395 or 411479.10.peg.2888 or 411479.10.peg.2988 or 411479.10.peg.3061 or 411479.10.peg.3062 or 411479.10.peg.3218 or 411479.10.peg.3232 or 411479.10.peg.3280 or 411479.10.peg.3287 or 411479.10.peg.3289 or 411479.10.peg.3290 or 411479.10.peg.3382 or 411479.10.peg.3385 or 411479.10.peg.3436 or 411479.10.peg.3904 or 411479.10.peg.3912

24. Alpha-L-fucosidase, mucin-type O-glycans, extracellular (FUCASE_OGLYCAN24e)
   mucin-type O-glycan No 145 + Water -> mucin-type O-glycan No 142 + L-fucose  (extracellular)
   Genes: 411479.10.peg.1323 or 411479.10.peg.3291

25. Alpha-L-fucosidase, mucin-type O-glycans, extracellular (FUCASE_OGLYCAN20e)
   mucin-type O-glycan No 142 + Water -> mucin-type O-glycan No 148 + L-fucose  (extracellular)
   Genes: 411479.10.peg.1323 or 411479.10.peg.3291

26. Alpha-L-fucosidase, mucin-type O-glycans, extracellular (FUCASE_OGLYCAN90e)
   mucin-type O-glycan No 70 + Water -> mucin-type O-glycan No 74 + L-fucose  (extracellular)
   Genes: 411479.10.peg.1323 or 411479.10.peg.3291

27. Beta-galactosidase, mucin-type O-glycans, extracellular (BGALASE_OGLYCAN52e)
   mucin-type O-glycan No 74 + Water -> mucin-type O-glycan No 141 + D-Galactose  (extracellular)
   Genes: 411479.10.peg.328 or 411479.10.peg.424 or 411479.10.peg.578 or 411479.10.peg.682 or 411479.10.peg.1223 or 411479.10.peg.1289 or 411479.10.peg.1395 or 411479.10.peg.2888 or 411479.10.peg.2988 or 411479.10.peg.3061 or 411479.10.peg.3062 or 411479.10.peg.3218 or 411479.10.peg.3232 or 411479.10.peg.3280 or 411479.10.peg.3287 or 411479.10.peg.3289 or 411479.10.peg.3290 or 411479.10.peg.3382 or 411479.10.peg.3385 or 411479.10.peg.3436 or 411479.10.peg.3904 or 411479.10.peg.3912

28. Beta-galactosidase, mucin-type O-glycans, extracellular (BGALASE_OGLYCAN53e)
   mucin-type O-glycan No 74 + Water -> mucin-type O-glycan No 144 + D-Galactose  (extracellular)
   Genes: 411479.10.peg.328 or 411479.10.peg.424 or 411479.10.peg.578 or 411479.10.peg.682 or 411479.10.peg.1223 or 411479.10.peg.1289 or 411479.10.peg.1395 or 411479.10.peg.2888 or 411479.10.peg.2988 or 411479.10.peg.3061 or 411479.10.peg.3062 or 411479.10.peg.3218 or 411479.10.peg.3232 or 411479.10.peg.3280 or 411479.10.peg.3287 or 411479.10.peg.3289 or 411479.10.peg.3290 or 411479.10.peg.3382 or 411479.10.peg.3385 or 411479.10.peg.3436 or 411479.10.peg.3904 or 411479.10.peg.3912

29. Beta-galactosidase, mucin-type O-glycans, extracellular (BGALASE_OGLYCAN21e)
   mucin-type O-glycan No 144 + Water -> mucin-type O-glycan No 182 + D-Galactose  (extracellular)
   Genes: 411479.10.peg.328 or 411479.10.peg.424 or 411479.10.peg.578 or 411479.10.peg.682 or 411479.10.peg.1223 or 411479.10.peg.1289 or 411479.10.peg.1395 or 411479.10.peg.2888 or 411479.10.peg.2988 or 411479.10.peg.3061 or 411479.10.peg.3062 or 411479.10.peg.3218 or 411479.10.peg.3232 or 411479.10.peg.3280 or 411479.10.peg.3287 or 411479.10.peg.3289 or 411479.10.peg.3290 or 411479.10.peg.3382 or 411479.10.peg.3385 or 411479.10.peg.3436 or 411479.10.peg.3904 or 411479.10.peg.3912

30. Alpha-L-fucosidase, mucin-type O-glycans, extracellular (FUCASE_OGLYCAN22e)
   mucin-type O-glycan No 144 + Water -> Core 2 + L-fucose  (extracellular)
   Genes: 411479.10.peg.1323 or 411479.10.peg.3291

31. Alpha-L-fucosidase, mucin-type O-glycans, extracellular (FUCASE_OGLYCAN94e)
   mucin-type O-glycan No 74 + Water -> mucin-type O-glycan No 79 + L-fucose  (extracellular)
   Genes: 411479.10.peg.1323 or 411479.10.peg.3291

32. Beta-galactosidase, mucin-type O-glycans, extracellular (BGALASE_OGLYCAN59e)
   mucin-type O-glycan No 79 + Water -> Core 2 + D-Galactose  (extracellular)
   Genes: 411479.10.peg.328 or 411479.10.peg.424 or 411479.10.peg.578 or 411479.10.peg.682 or 411479.10.peg.1223 or 411479.10.peg.1289 or 411479.10.peg.1395 or 411479.10.peg.2888 or 411479.10.peg.2988 or 411479.10.peg.3061 or 411479.10.peg.3062 or 411479.10.peg.3218 or 411479.10.peg.3232 or 411479.10.peg.3280 or 411479.10.peg.3287 or 411479.10.peg.3289 or 411479.10.peg.3290 or 411479.10.peg.3382 or 411479.10.peg.3385 or 411479.10.peg.3436 or 411479.10.peg.3904 or 411479.10.peg.3912

33. Beta-galactosidase, mucin-type O-glycans, extracellular (BGALASE_OGLYCAN60e)
   mucin-type O-glycan No 79 + Water -> mucin-type O-glycan No 148 + D-Galactose  (extracellular)
   Genes: 411479.10.peg.328 or 411479.10.peg.424 or 411479.10.peg.578 or 411479.10.peg.682 or 411479.10.peg.1223 or 411479.10.peg.1289 or 411479.10.peg.1395 or 411479.10.peg.2888 or 411479.10.peg.2988 or 411479.10.peg.3061 or 411479.10.peg.3062 or 411479.10.peg.3218 or 411479.10.peg.3232 or 411479.10.peg.3280 or 411479.10.peg.3287 or 411479.10.peg.3289 or 411479.10.peg.3290 or 411479.10.peg.3382 or 411479.10.peg.3385 or 411479.10.peg.3436 or 411479.10.peg.3904 or 411479.10.peg.3912

34. Alpha-L-fucosidase, mucin-type O-glycans, extracellular (FUCASE_OGLYCAN91e)
   mucin-type O-glycan No 70 + Water -> mucin-type O-glycan No 27 + L-fucose  (extracellular)
   Genes: 411479.10.peg.1323 or 411479.10.peg.3291

35. Beta-galactosidase, mucin-type O-glycans, extracellular (BGALASE_OGLYCAN30e)
   mucin-type O-glycan No 27 + Water -> mucin-type O-glycan No 142 + D-Galactose  (extracellular)
   Genes: 411479.10.peg.328 or 411479.10.peg.424 or 411479.10.peg.578 or 411479.10.peg.682 or 411479.10.peg.1223 or 411479.10.peg.1289 or 411479.10.peg.1395 or 411479.10.peg.2888 or 411479.10.peg.2988 or 411479.10.peg.3061 or 411479.10.peg.3062 or 411479.10.peg.3218 or 411479.10.peg.3232 or 411479.10.peg.3280 or 411479.10.peg.3287 or 411479.10.peg.3289 or 411479.10.peg.3290 or 411479.10.peg.3382 or 411479.10.peg.3385 or 411479.10.peg.3436 or 411479.10.peg.3904 or 411479.10.peg.3912

36. Alpha-L-fucosidase, mucin-type O-glycans, extracellular (FUCASE_OGLYCAN47e)
   mucin-type O-glycan No 27 + Water -> mucin-type O-glycan No 79 + L-fucose  (extracellular)
   Genes: 411479.10.peg.1323 or 411479.10.peg.3291

37. Alpha-galactosidase, mucin-type O-glycans, extracellular (AGALASE_OGLYCAN28e)
   mucin-type O-glycan No 42 + Water -> mucin-type O-glycan No 34 + D-Galactose  (extracellular)
   Genes: 411479.10.peg.2269 or 411479.10.peg.3065

38. Alpha-galactosidase, mucin-type O-glycans, extracellular (AGALASE_OGLYCAN25e)
   mucin-type O-glycan No 34 + Water -> mucin-type O-glycan No 30 + D-Galactose  (extracellular)
   Genes: 411479.10.peg.2269 or 411479.10.peg.3065

39. Alpha-L-fucosidase, mucin-type O-glycans, extracellular (FUCASE_OGLYCAN50e)
   mucin-type O-glycan No 30 + Water -> mucin-type O-glycan No 26 + L-fucose  (extracellular)
   Genes: 411479.10.peg.1323 or 411479.10.peg.3291

40. Alpha-L-fucosidase, mucin-type O-glycans, extracellular (FUCASE_OGLYCAN51e)
   mucin-type O-glycan No 30 + Water -> mucin-type O-glycan No 28 + L-fucose  (extracellular)
   Genes: 411479.10.peg.1323 or 411479.10.peg.3291

41. Alpha-L-fucosidase, mucin-type O-glycans, extracellular (FUCASE_OGLYCAN57e)
   mucin-type O-glycan No 34 + Water -> mucin-type O-glycan No 91 + L-fucose  (extracellular)
   Genes: 411479.10.peg.1323 or 411479.10.peg.3291

42. Alpha-galactosidase, mucin-type O-glycans, extracellular (AGALASE_OGLYCAN33e)
   mucin-type O-glycan No 91 + Water -> mucin-type O-glycan No 28 + D-Galactose  (extracellular)
   Genes: 411479.10.peg.2269 or 411479.10.peg.3065

43. Beta-galactosidase, mucin-type O-glycans, extracellular (BGALASE_OGLYCAN68e)
   mucin-type O-glycan No 91 + Water -> mucin-type O-glycan No 139 + D-Galactose  (extracellular)
   Genes: 411479.10.peg.328 or 411479.10.peg.424 or 411479.10.peg.578 or 411479.10.peg.682 or 411479.10.peg.1223 or 411479.10.peg.1289 or 411479.10.peg.1395 or 411479.10.peg.2888 or 411479.10.peg.2988 or 411479.10.peg.3061 or 411479.10.peg.3062 or 411479.10.peg.3218 or 411479.10.peg.3232 or 411479.10.peg.3280 or 411479.10.peg.3287 or 411479.10.peg.3289 or 411479.10.peg.3290 or 411479.10.peg.3382 or 411479.10.peg.3385 or 411479.10.peg.3436 or 411479.10.peg.3904 or 411479.10.peg.3912

44. Alpha-galactosidase, mucin-type O-glycans, extracellular (AGALASE_OGLYCAN14e)
   mucin-type O-glycan No 139 + Water -> mucin-type O-glycan No 143 + D-Galactose  (extracellular)
   Genes: 411479.10.peg.2269 or 411479.10.peg.3065

45. Alpha-L-fucosidase, mucin-type O-glycans, extracellular (FUCASE_OGLYCAN17e)
   mucin-type O-glycan No 139 + Water -> mucin-type O-glycan No 160 + L-fucose  (extracellular)
   Genes: 411479.10.peg.1323 or 411479.10.peg.3291

46. Alpha-galactosidase, mucin-type O-glycans, extracellular (AGALASE_OGLYCAN19e)
   mucin-type O-glycan No 160 + Water -> F1alpha + D-Galactose  (extracellular)
   Genes: 411479.10.peg.2269 or 411479.10.peg.3065

47. Alpha-L-fucosidase, mucin-type O-glycans, extracellular (FUCASE_OGLYCAN106e)
   mucin-type O-glycan No 91 + Water -> mucin-type O-glycan No 112 + L-fucose  (extracellular)
   Genes: 411479.10.peg.1323 or 411479.10.peg.3291

48. Alpha-galactosidase, mucin-type O-glycans, extracellular (AGALASE_OGLYCAN8e)
   mucin-type O-glycan No 112 + Water -> mucin-type O-glycan No 46 + D-Galactose  (extracellular)
   Genes: 411479.10.peg.2269 or 411479.10.peg.3065

49. Beta-galactosidase, mucin-type O-glycans, extracellular (BGALASE_OGLYCAN9e)
   mucin-type O-glycan No 112 + Water -> mucin-type O-glycan No 160 + D-Galactose  (extracellular)
   Genes: 411479.10.peg.328 or 411479.10.peg.424 or 411479.10.peg.578 or 411479.10.peg.682 or 411479.10.peg.1223 or 411479.10.peg.1289 or 411479.10.peg.1395 or 411479.10.peg.2888 or 411479.10.peg.2988 or 411479.10.peg.3061 or 411479.10.peg.3062 or 411479.10.peg.3218 or 411479.10.peg.3232 or 411479.10.peg.3280 or 411479.10.peg.3287 or 411479.10.peg.3289 or 411479.10.peg.3290 or 411479.10.peg.3382 or 411479.10.peg.3385 or 411479.10.peg.3436 or 411479.10.peg.3904 or 411479.10.peg.3912

50. Alpha-L-fucosidase, mucin-type O-glycans, extracellular (FUCASE_OGLYCAN58e)
   mucin-type O-glycan No 34 + Water -> mucin-type O-glycan No 94 + L-fucose  (extracellular)
   Genes: 411479.10.peg.1323 or 411479.10.peg.3291

51. Alpha-galactosidase, mucin-type O-glycans, extracellular (AGALASE_OGLYCAN36e)
   mucin-type O-glycan No 94 + Water -> mucin-type O-glycan No 26 + D-Galactose  (extracellular)
   Genes: 411479.10.peg.2269 or 411479.10.peg.3065

52. Alpha-L-fucosidase, mucin-type O-glycans, extracellular (FUCASE_OGLYCAN109e)
   mucin-type O-glycan No 94 + Water -> mucin-type O-glycan No 112 + L-fucose  (extracellular)
   Genes: 411479.10.peg.1323 or 411479.10.peg.3291

53. Alpha-galactosidase, mucin-type O-glycans, extracellular (AGALASE_OGLYCAN29e)
   mucin-type O-glycan No 42 + Water -> mucin-type O-glycan No 71 + D-Galactose  (extracellular)
   Genes: 411479.10.peg.2269 or 411479.10.peg.3065

54. Alpha-galactosidase, mucin-type O-glycans, extracellular (AGALASE_OGLYCAN31e)
   mucin-type O-glycan No 71 + Water -> mucin-type O-glycan No 30 + D-Galactose  (extracellular)
   Genes: 411479.10.peg.2269 or 411479.10.peg.3065

55. Alpha-L-fucosidase, mucin-type O-glycans, extracellular (FUCASE_OGLYCAN92e)
   mucin-type O-glycan No 71 + Water -> mucin-type O-glycan No 95 + L-fucose  (extracellular)
   Genes: 411479.10.peg.1323 or 411479.10.peg.3291

56. Alpha-galactosidase, mucin-type O-glycans, extracellular (AGALASE_OGLYCAN37e)
   mucin-type O-glycan No 95 + Water -> mucin-type O-glycan No 26 + D-Galactose  (extracellular)
   Genes: 411479.10.peg.2269 or 411479.10.peg.3065

57. Beta-galactosidase, mucin-type O-glycans, extracellular (BGALASE_OGLYCAN70e)
   mucin-type O-glycan No 95 + Water -> mucin-type O-glycan No 137 + D-Galactose  (extracellular)
   Genes: 411479.10.peg.328 or 411479.10.peg.424 or 411479.10.peg.578 or 411479.10.peg.682 or 411479.10.peg.1223 or 411479.10.peg.1289 or 411479.10.peg.1395 or 411479.10.peg.2888 or 411479.10.peg.2988 or 411479.10.peg.3061 or 411479.10.peg.3062 or 411479.10.peg.3218 or 411479.10.peg.3232 or 411479.10.peg.3280 or 411479.10.peg.3287 or 411479.10.peg.3289 or 411479.10.peg.3290 or 411479.10.peg.3382 or 411479.10.peg.3385 or 411479.10.peg.3436 or 411479.10.peg.3904 or 411479.10.peg.3912

58. Alpha-galactosidase, mucin-type O-glycans, extracellular (AGALASE_OGLYCAN12e)
   mucin-type O-glycan No 137 + Water -> mucin-type O-glycan No 23 + D-Galactose  (extracellular)
   Genes: 411479.10.peg.2269 or 411479.10.peg.3065

59. Beta-N-acetylhexosaminidase, mucin-type O-glycans, extracellular (BHEXNACASE_OGLYCAN2e)
   mucin-type O-glycan No 137 + Water -> mucin-type O-glycan No 195 + N-acetyl-D-glucosamine  (extracellular)
   Genes: 411479.10.peg.43 or 411479.10.peg.689 or 411479.10.peg.690 or 411479.10.peg.999 or 411479.10.peg.1376 or 411479.10.peg.1724 or 411479.10.peg.3172 or 411479.10.peg.3474 or 411479.10.peg.3475 or 411479.10.peg.3478

60. Alpha-galactosidase, mucin-type O-glycans, extracellular (AGALASE_OGLYCAN22e)
   mucin-type O-glycan No 195 + Water -> mucin-type O-glycan No 22 + D-Galactose  (extracellular)
   Genes: 411479.10.peg.2269 or 411479.10.peg.3065

61. Alpha-L-fucosidase, mucin-type O-glycans, extracellular (FUCASE_OGLYCAN41e)
   mucin-type O-glycan No 195 + Water -> mucin-type O-glycan No 196 + L-fucose  (extracellular)
   Genes: 411479.10.peg.1323 or 411479.10.peg.3291

62. Alpha-galactosidase, mucin-type O-glycans, extracellular (AGALASE_OGLYCAN23e)
   mucin-type O-glycan No 196 + Water -> T antigen (core 1) + D-Galactose  (extracellular)
   Genes: 411479.10.peg.2269 or 411479.10.peg.3065

63. Alpha-L-fucosidase, mucin-type O-glycans, extracellular (FUCASE_OGLYCAN15e)
   mucin-type O-glycan No 137 + Water -> mucin-type O-glycan No 158 + L-fucose  (extracellular)
   Genes: 411479.10.peg.1323 or 411479.10.peg.3291

64. Alpha-galactosidase, mucin-type O-glycans, extracellular (AGALASE_OGLYCAN17e)
   mucin-type O-glycan No 158 + Water -> Core 2 + D-Galactose  (extracellular)
   Genes: 411479.10.peg.2269 or 411479.10.peg.3065

65. Beta-N-acetylhexosaminidase, mucin-type O-glycans, extracellular (BHEXNACASE_OGLYCAN8e)
   mucin-type O-glycan No 158 + Water -> mucin-type O-glycan No 196 + N-acetyl-D-glucosamine  (extracellular)
   Genes: 411479.10.peg.43 or 411479.10.peg.689 or 411479.10.peg.690 or 411479.10.peg.999 or 411479.10.peg.1376 or 411479.10.peg.1724 or 411479.10.peg.3172 or 411479.10.peg.3474 or 411479.10.peg.3475 or 411479.10.peg.3478

66. Alpha-L-fucosidase, mucin-type O-glycans, extracellular (FUCASE_OGLYCAN110e)
   mucin-type O-glycan No 95 + Water -> mucin-type O-glycan No 97 + L-fucose  (extracellular)
   Genes: 411479.10.peg.1323 or 411479.10.peg.3291

67. Alpha-galactosidase, mucin-type O-glycans, extracellular (AGALASE_OGLYCAN39e)
   mucin-type O-glycan No 97 + Water -> mucin-type O-glycan No 78 + D-Galactose  (extracellular)
   Genes: 411479.10.peg.2269 or 411479.10.peg.3065

68. Beta-galactosidase, mucin-type O-glycans, extracellular (BGALASE_OGLYCAN71e)
   mucin-type O-glycan No 97 + Water -> mucin-type O-glycan No 158 + D-Galactose  (extracellular)
   Genes: 411479.10.peg.328 or 411479.10.peg.424 or 411479.10.peg.578 or 411479.10.peg.682 or 411479.10.peg.1223 or 411479.10.peg.1289 or 411479.10.peg.1395 or 411479.10.peg.2888 or 411479.10.peg.2988 or 411479.10.peg.3061 or 411479.10.peg.3062 or 411479.10.peg.3218 or 411479.10.peg.3232 or 411479.10.peg.3280 or 411479.10.peg.3287 or 411479.10.peg.3289 or 411479.10.peg.3290 or 411479.10.peg.3382 or 411479.10.peg.3385 or 411479.10.peg.3436 or 411479.10.peg.3904 or 411479.10.peg.3912

69. Alpha-L-fucosidase, mucin-type O-glycans, extracellular (FUCASE_OGLYCAN93e)
   mucin-type O-glycan No 71 + Water -> mucin-type O-glycan No 96 + L-fucose  (extracellular)
   Genes: 411479.10.peg.1323 or 411479.10.peg.3291

70. Alpha-galactosidase, mucin-type O-glycans, extracellular (AGALASE_OGLYCAN38e)
   mucin-type O-glycan No 96 + Water -> mucin-type O-glycan No 28 + D-Galactose  (extracellular)
   Genes: 411479.10.peg.2269 or 411479.10.peg.3065

71. Alpha-L-fucosidase, mucin-type O-glycans, extracellular (FUCASE_OGLYCAN111e)
   mucin-type O-glycan No 96 + Water -> mucin-type O-glycan No 97 + L-fucose  (extracellular)
   Genes: 411479.10.peg.1323 or 411479.10.peg.3291

72. Alpha-galactosidase, mucin-type O-glycans, extracellular (AGALASE_OGLYCAN30e)
   mucin-type O-glycan No 56 + Water -> mucin-type O-glycan No 55 + D-Galactose  (extracellular)
   Genes: 411479.10.peg.2269 or 411479.10.peg.3065

73. Alpha-L-fucosidase, mucin-type O-glycans, extracellular (FUCASE_OGLYCAN74e)
   mucin-type O-glycan No 55 + Water -> mucin-type O-glycan No 98 + L-fucose  (extracellular)
   Genes: 411479.10.peg.1323 or 411479.10.peg.3291

74. Beta-galactosidase, mucin-type O-glycans, extracellular (BGALASE_OGLYCAN72e)
   mucin-type O-glycan No 98 + Water -> mucin-type O-glycan No 32 + D-Galactose  (extracellular)
   Genes: 411479.10.peg.328 or 411479.10.peg.424 or 411479.10.peg.578 or 411479.10.peg.682 or 411479.10.peg.1223 or 411479.10.peg.1289 or 411479.10.peg.1395 or 411479.10.peg.2888 or 411479.10.peg.2988 or 411479.10.peg.3061 or 411479.10.peg.3062 or 411479.10.peg.3218 or 411479.10.peg.3232 or 411479.10.peg.3280 or 411479.10.peg.3287 or 411479.10.peg.3289 or 411479.10.peg.3290 or 411479.10.peg.3382 or 411479.10.peg.3385 or 411479.10.peg.3436 or 411479.10.peg.3904 or 411479.10.peg.3912

75. Beta-N-acetylhexosaminidase, mucin-type O-glycans, extracellular (BHEXNACASE_OGLYCAN34e)
   mucin-type O-glycan No 32 + Water -> mucin-type O-glycan No 26 + N-acetyl-D-glucosamine  (extracellular)
   Genes: 411479.10.peg.43 or 411479.10.peg.689 or 411479.10.peg.690 or 411479.10.peg.999 or 411479.10.peg.1376 or 411479.10.peg.1724 or 411479.10.peg.3172 or 411479.10.peg.3474 or 411479.10.peg.3475 or 411479.10.peg.3478

76. Alpha-L-fucosidase, mucin-type O-glycans, extracellular (FUCASE_OGLYCAN53e)
   mucin-type O-glycan No 32 + Water -> mucin-type O-glycan No 83 + L-fucose  (extracellular)
   Genes: 411479.10.peg.1323 or 411479.10.peg.3291

77. Beta-galactosidase, mucin-type O-glycans, extracellular (BGALASE_OGLYCAN64e)
   mucin-type O-glycan No 83 + Water -> mucin-type O-glycan No 154 + D-Galactose  (extracellular)
   Genes: 411479.10.peg.328 or 411479.10.peg.424 or 411479.10.peg.578 or 411479.10.peg.682 or 411479.10.peg.1223 or 411479.10.peg.1289 or 411479.10.peg.1395 or 411479.10.peg.2888 or 411479.10.peg.2988 or 411479.10.peg.3061 or 411479.10.peg.3062 or 411479.10.peg.3218 or 411479.10.peg.3232 or 411479.10.peg.3280 or 411479.10.peg.3287 or 411479.10.peg.3289 or 411479.10.peg.3290 or 411479.10.peg.3382 or 411479.10.peg.3385 or 411479.10.peg.3436 or 411479.10.peg.3904 or 411479.10.peg.3912

78. Beta-N-acetylhexosaminidase, mucin-type O-glycans, extracellular (BHEXNACASE_OGLYCAN7e)
   mucin-type O-glycan No 154 + Water -> N-acetyl-D-glucosamine + F1alpha  (extracellular)
   Genes: 411479.10.peg.43 or 411479.10.peg.689 or 411479.10.peg.690 or 411479.10.peg.999 or 411479.10.peg.1376 or 411479.10.peg.1724 or 411479.10.peg.3172 or 411479.10.peg.3474 or 411479.10.peg.3475 or 411479.10.peg.3478

79. Beta-N-acetylhexosaminidase, mucin-type O-glycans, extracellular (BHEXNACASE_OGLYCAN42e)
   mucin-type O-glycan No 83 + Water -> mucin-type O-glycan No 46 + N-acetyl-D-glucosamine  (extracellular)
   Genes: 411479.10.peg.43 or 411479.10.peg.689 or 411479.10.peg.690 or 411479.10.peg.999 or 411479.10.peg.1376 or 411479.10.peg.1724 or 411479.10.peg.3172 or 411479.10.peg.3474 or 411479.10.peg.3475 or 411479.10.peg.3478

80. Alpha-L-fucosidase, mucin-type O-glycans, extracellular (FUCASE_OGLYCAN112e)
   mucin-type O-glycan No 98 + Water -> mucin-type O-glycan No 113 + L-fucose  (extracellular)
   Genes: 411479.10.peg.1323 or 411479.10.peg.3291

81. Beta-galactosidase, mucin-type O-glycans, extracellular (BGALASE_OGLYCAN10e)
   mucin-type O-glycan No 113 + Water -> mucin-type O-glycan No 163 + D-Galactose  (extracellular)
   Genes: 411479.10.peg.328 or 411479.10.peg.424 or 411479.10.peg.578 or 411479.10.peg.682 or 411479.10.peg.1223 or 411479.10.peg.1289 or 411479.10.peg.1395 or 411479.10.peg.2888 or 411479.10.peg.2988 or 411479.10.peg.3061 or 411479.10.peg.3062 or 411479.10.peg.3218 or 411479.10.peg.3232 or 411479.10.peg.3280 or 411479.10.peg.3287 or 411479.10.peg.3289 or 411479.10.peg.3290 or 411479.10.peg.3382 or 411479.10.peg.3385 or 411479.10.peg.3436 or 411479.10.peg.3904 or 411479.10.peg.3912

82. Beta-galactosidase, mucin-type O-glycans, extracellular (BGALASE_OGLYCAN23e)
   mucin-type O-glycan No 163 + Water -> mucin-type O-glycan No 154 + D-Galactose  (extracellular)
   Genes: 411479.10.peg.328 or 411479.10.peg.424 or 411479.10.peg.578 or 411479.10.peg.682 or 411479.10.peg.1223 or 411479.10.peg.1289 or 411479.10.peg.1395 or 411479.10.peg.2888 or 411479.10.peg.2988 or 411479.10.peg.3061 or 411479.10.peg.3062 or 411479.10.peg.3218 or 411479.10.peg.3232 or 411479.10.peg.3280 or 411479.10.peg.3287 or 411479.10.peg.3289 or 411479.10.peg.3290 or 411479.10.peg.3382 or 411479.10.peg.3385 or 411479.10.peg.3436 or 411479.10.peg.3904 or 411479.10.peg.3912

83. Beta-galactosidase, mucin-type O-glycans, extracellular (BGALASE_OGLYCAN11e)
   mucin-type O-glycan No 113 + Water -> mucin-type O-glycan No 83 + D-Galactose  (extracellular)
   Genes: 411479.10.peg.328 or 411479.10.peg.424 or 411479.10.peg.578 or 411479.10.peg.682 or 411479.10.peg.1223 or 411479.10.peg.1289 or 411479.10.peg.1395 or 411479.10.peg.2888 or 411479.10.peg.2988 or 411479.10.peg.3061 or 411479.10.peg.3062 or 411479.10.peg.3218 or 411479.10.peg.3232 or 411479.10.peg.3280 or 411479.10.peg.3287 or 411479.10.peg.3289 or 411479.10.peg.3290 or 411479.10.peg.3382 or 411479.10.peg.3385 or 411479.10.peg.3436 or 411479.10.peg.3904 or 411479.10.peg.3912

84. Alpha-L-fucosidase, mucin-type O-glycans, extracellular (FUCASE_OGLYCAN75e)
   mucin-type O-glycan No 55 + Water -> mucin-type O-glycan No 99 + L-fucose  (extracellular)
   Genes: 411479.10.peg.1323 or 411479.10.peg.3291

85. Beta-galactosidase, mucin-type O-glycans, extracellular (BGALASE_OGLYCAN73e)
   mucin-type O-glycan No 99 + Water -> mucin-type O-glycan No 161 + D-Galactose  (extracellular)
   Genes: 411479.10.peg.328 or 411479.10.peg.424 or 411479.10.peg.578 or 411479.10.peg.682 or 411479.10.peg.1223 or 411479.10.peg.1289 or 411479.10.peg.1395 or 411479.10.peg.2888 or 411479.10.peg.2988 or 411479.10.peg.3061 or 411479.10.peg.3062 or 411479.10.peg.3218 or 411479.10.peg.3232 or 411479.10.peg.3280 or 411479.10.peg.3287 or 411479.10.peg.3289 or 411479.10.peg.3290 or 411479.10.peg.3382 or 411479.10.peg.3385 or 411479.10.peg.3436 or 411479.10.peg.3904 or 411479.10.peg.3912

86. Alpha-L-fucosidase, mucin-type O-glycans, extracellular (FUCASE_OGLYCAN32e)
   mucin-type O-glycan No 161 + Water -> mucin-type O-glycan No 163 + L-fucose  (extracellular)
   Genes: 411479.10.peg.1323 or 411479.10.peg.3291

87. Alpha-L-fucosidase, mucin-type O-glycans, extracellular (FUCASE_OGLYCAN113e)
   mucin-type O-glycan No 99 + Water -> mucin-type O-glycan No 113 + L-fucose  (extracellular)
   Genes: 411479.10.peg.1323 or 411479.10.peg.3291

88. Alpha-galactosidase, mucin-type O-glycans, extracellular (AGALASE_OGLYCAN65e)
   released mucin-type O-glycan No 35 + Water -> released mucin-type O-glycan No 69 + D-Galactose  (extracellular)
   Genes: 411479.10.peg.2269 or 411479.10.peg.3065

89. Alpha-L-fucosidase, mucin-type O-glycans, extracellular (FUCASE_OGLYCAN199e)
   released mucin-type O-glycan No 69 + Water -> released mucin-type O-glycan No 26 + L-fucose  (extracellular)
   Genes: 411479.10.peg.1323 or 411479.10.peg.3291

90. Beta-galactosidase, mucin-type O-glycans, extracellular (BGALASE_OGLYCAN103e)
   released mucin-type O-glycan No 26 + Water -> released mucin-type O-glycan No 23 + D-Galactose  (extracellular)
   Genes: 411479.10.peg.328 or 411479.10.peg.424 or 411479.10.peg.578 or 411479.10.peg.682 or 411479.10.peg.1223 or 411479.10.peg.1289 or 411479.10.peg.1395 or 411479.10.peg.2888 or 411479.10.peg.2988 or 411479.10.peg.3061 or 411479.10.peg.3062 or 411479.10.peg.3218 or 411479.10.peg.3232 or 411479.10.peg.3280 or 411479.10.peg.3287 or 411479.10.peg.3289 or 411479.10.peg.3290 or 411479.10.peg.3382 or 411479.10.peg.3385 or 411479.10.peg.3436 or 411479.10.peg.3904 or 411479.10.peg.3912

91. Beta-N-acetylhexosaminidase, mucin-type O-glycans, extracellular (BHEXNACASE_OGLYCAN75e)
   released mucin-type O-glycan No 23 + Water -> released mucin-type O-glycan No 22 + N-acetyl-D-glucosamine  (extracellular)
   Genes: 411479.10.peg.43 or 411479.10.peg.689 or 411479.10.peg.690 or 411479.10.peg.999 or 411479.10.peg.1376 or 411479.10.peg.1724 or 411479.10.peg.3172 or 411479.10.peg.3474 or 411479.10.peg.3475 or 411479.10.peg.3478

92. Alpha-L-fucosidase, mucin-type O-glycans, extracellular (FUCASE_OGLYCAN155e)
   released mucin-type O-glycan No 22 + Water -> L-fucose + Beta-1,3-Galactose-N-acetylgalactosamine  (extracellular)
   Genes: 411479.10.peg.1323 or 411479.10.peg.3291

93. Beta-galactosidase, mucin-type O-glycans, extracellular (BGALASE_OGLYCAN148e)
   Beta-1,3-Galactose-N-acetylgalactosamine + Water -> N-acetyl-D-galactosamine + D-Galactose  (extracellular)
   Genes: 411479.10.peg.328 or 411479.10.peg.424 or 411479.10.peg.578 or 411479.10.peg.682 or 411479.10.peg.1223 or 411479.10.peg.1289 or 411479.10.peg.1395 or 411479.10.peg.2888 or 411479.10.peg.2988 or 411479.10.peg.3061 or 411479.10.peg.3062 or 411479.10.peg.3218 or 411479.10.peg.3232 or 411479.10.peg.3280 or 411479.10.peg.3287 or 411479.10.peg.3289 or 411479.10.peg.3290 or 411479.10.peg.3382 or 411479.10.peg.3385 or 411479.10.peg.3436 or 411479.10.peg.3904 or 411479.10.peg.3912

94. Alpha-L-fucosidase, mucin-type O-glycans, extracellular (FUCASE_OGLYCAN156e)
   released mucin-type O-glycan No 23 + Water -> released Core 2 + L-fucose  (extracellular)
   Genes: 411479.10.peg.1323 or 411479.10.peg.3291

95. Beta-galactosidase, mucin-type O-glycans, extracellular (BGALASE_OGLYCAN149e)
   released Core 2 + Water -> Beta-1,6-N-acetylglucosamine-N-acetylgalactosamine + D-Galactose  (extracellular)
   Genes: 411479.10.peg.328 or 411479.10.peg.424 or 411479.10.peg.578 or 411479.10.peg.682 or 411479.10.peg.1223 or 411479.10.peg.1289 or 411479.10.peg.1395 or 411479.10.peg.2888 or 411479.10.peg.2988 or 411479.10.peg.3061 or 411479.10.peg.3062 or 411479.10.peg.3218 or 411479.10.peg.3232 or 411479.10.peg.3280 or 411479.10.peg.3287 or 411479.10.peg.3289 or 411479.10.peg.3290 or 411479.10.peg.3382 or 411479.10.peg.3385 or 411479.10.peg.3436 or 411479.10.peg.3904 or 411479.10.peg.3912

96. Beta-N-acetylhexosaminidase, mucin-type O-glycans, extracellular (BHEXNACASE_OGLYCAN93e)
   Beta-1,6-N-acetylglucosamine-N-acetylgalactosamine + Water -> N-acetyl-D-galactosamine + N-acetyl-D-glucosamine  (extracellular)
   Genes: 411479.10.peg.43 or 411479.10.peg.689 or 411479.10.peg.690 or 411479.10.peg.999 or 411479.10.peg.1376 or 411479.10.peg.1724 or 411479.10.peg.3172 or 411479.10.peg.3474 or 411479.10.peg.3475 or 411479.10.peg.3478

97. Beta-N-acetylhexosaminidase, mucin-type O-glycans, extracellular (BHEXNACASE_OGLYCAN88e)
   released Core 2 + Water -> N-acetyl-D-glucosamine + Beta-1,3-Galactose-N-acetylgalactosamine  (extracellular)
   Genes: 411479.10.peg.43 or 411479.10.peg.689 or 411479.10.peg.690 or 411479.10.peg.999 or 411479.10.peg.1376 or 411479.10.peg.1724 or 411479.10.peg.3172 or 411479.10.peg.3474 or 411479.10.peg.3475 or 411479.10.peg.3478